One subsystem of The Consensus Genome-Scale Metabolic Model of Yeast (vttresearch/Comp2GPR), a genome-scale metabolic model of Saccharomyces cerevisiae S288C: 72 reactions and 99 genes (part 1 of 5).

reaction | equation | compartment | EC | gene rule | PMID
laurate transport, cytoplasm-ER membrane | laurate [cytoplasm] <-> laurate [endoplasmic reticulum membrane] | several | - | (COX9 [YDL067C] and COX3 [Q0275] and COX12 [YLR038C] and COX13 [YGL191W] and COX2 [Q0250] and COX1 [Q0045] and COX4 [YGL187C]) or (QCR10 [YHR001W-A] and COX3 [Q0275] and COX2 [Q0250]) or (COX3 [Q0275] and COX12 [YLR038C] and COX2 [Q0250] and COX6 [YHR051W] and COX1 [Q0045]) or (COX9 [YDL067C] and COX3 [Q0275] and COX12 [YLR038C] and COX2 [Q0250] and COX8 [YLR395C]) or (COX9 [YDL067C] and COX3 [Q0275] and COX12 [YLR038C] and COX2 [Q0250] and COX7 [YMR256C]) or (COX5A [YNL052W] and COX9 [YDL067C] and COX3 [Q0275] and COX12 [YLR038C] and COX2 [Q0250]) or (DHH1 [YDL160C] and COX3 [Q0275]) or (SSL2 [YIL143C] and RAD3 [YER171W] and COX3 [Q0275] and COX7 [YMR256C]) or (MCM6 [YGL201C] and COX7 [YMR256C] and MCM2 [YBL023C]) or (MCM7 [YBR202W] and COX7 [YMR256C] and MCM2 [YBL023C]) or (DHR2 [YKL078W] and FAL1 [YDR021W]) or (RVB1 [YDR190C] and RVB2 [YPL235W] and SWR1 [YDR334W]) or (INO80 [YGL150C] and RVB1 [YDR190C]) or (COX7 [YMR256C] and MCM3 [YEL032W] and MCM2 [YBL023C]) or (SSL2 [YIL143C] and QCR10 [YHR001W-A] and RAD3 [YER171W]) or (DBP5 [YOR046C] and RAD3 [YER171W]) or (BRR2 [YER172C] and PRP28 [YDR243C]) or (COX6 [YHR051W] and COX9 [YDL067C] and COX12 [YLR038C]) or (COX1 [Q0045] and ATP2 [YJR121W]) or (LHS1 [YKL073W] and KAR2 [YJL034W]) or (COX7 [YMR256C] and MCM5 [YLR274W]) or (COX6 [YHR051W] and AFG2 [YLR397C] and COX12 [YLR038C]) or (MCM4 [YPR019W] and COX7 [YMR256C]) or YND1 [YER005W] or YCF1 [YDR135C] or DED1 [YOR204W] or DBP3 [YGL078C] or PCA1 [YBR295W] or ENA1 [YDR040C] or CHL1 [YPL008W] or FUN30 [YAL019W] or DBP8 [YHR169W] or YRF1-3 [YGR296W] or DBP1 [YPL119C] or HAS1 [YMR290C] or YLR419W or STE6 [YKL209C] or YRF1-2 [YER190W] or YIL177C or YLL066C or PRP22 [YER013W] or ROK1 [YGL171W] or STH1 [YIL126W] or SPB4 [YFL002C] or VMA1 [YDL185W] or SPF1 [YEL031W] or SKI2 [YLR398C] or YRF1-5 [YLR467W] or PMA1 [YGL008C] or PRP43 [YGL120C] or SSB1 [YDL229W] or DRS1 [YLL008W] or CDC48 [YDL126C] or RAD26 [YJR035W] or YJL225C or YRF1-4 [YLR466W] or YPR204W or CCC2 [YDR270W] or DNA2 [YHR164C] or ECM32 [YER176W] or RAD54 [YGL163C] or YRF1-7 [YPL283C] or PMR1 [YGL167C] or HCA4 [YJL033W] or YBT1 [YLL048C] or RRM3 [YHR031C] or YPK9 [YOR291W] or YLL067C or PIF1 [YML061C] or TIF1 [YKR059W] or YRF1-1 [YDR545W] or SLH1 [YGR271W] or TIF2 [YJL138C] or DBP10 [YDL031W] or SSB2 [YNL209W] or YEL077C or SUV3 [YPL029W] or YRF1-8 [YOR396W] or YML133C or SGS1 [YMR190C] or SUB2 [YDL084W] or DBP6 [YNR038W] or RRP3 [YHR065C] or DBP2 [YNL112W] or HCS1 [YKL017C] or YRF1-6 [YNL339C] or MSS116 [YDR194C] or ECM16 [YMR128W] | -
myristate transport, cytoplasm-ER membrane | myristate [cytoplasm] <-> myristate [endoplasmic reticulum membrane] | several | - | (COX9 [YDL067C] and COX3 [Q0275] and COX12 [YLR038C] and COX13 [YGL191W] and COX2 [Q0250] and COX1 [Q0045] and COX4 [YGL187C]) or (QCR10 [YHR001W-A] and COX3 [Q0275] and COX2 [Q0250]) or (COX3 [Q0275] and COX12 [YLR038C] and COX2 [Q0250] and COX6 [YHR051W] and COX1 [Q0045]) or (COX9 [YDL067C] and COX3 [Q0275] and COX12 [YLR038C] and COX2 [Q0250] and COX8 [YLR395C]) or (COX9 [YDL067C] and COX3 [Q0275] and COX12 [YLR038C] and COX2 [Q0250] and COX7 [YMR256C]) or (COX5A [YNL052W] and COX9 [YDL067C] and COX3 [Q0275] and COX12 [YLR038C] and COX2 [Q0250]) or (DHH1 [YDL160C] and COX3 [Q0275]) or (SSL2 [YIL143C] and RAD3 [YER171W] and COX3 [Q0275] and COX7 [YMR256C]) or (MCM6 [YGL201C] and COX7 [YMR256C] and MCM2 [YBL023C]) or (MCM7 [YBR202W] and COX7 [YMR256C] and MCM2 [YBL023C]) or (DHR2 [YKL078W] and FAL1 [YDR021W]) or (RVB1 [YDR190C] and RVB2 [YPL235W] and SWR1 [YDR334W]) or (INO80 [YGL150C] and RVB1 [YDR190C]) or (COX7 [YMR256C] and MCM3 [YEL032W] and MCM2 [YBL023C]) or (SSL2 [YIL143C] and QCR10 [YHR001W-A] and RAD3 [YER171W]) or (DBP5 [YOR046C] and RAD3 [YER171W]) or (BRR2 [YER172C] and PRP28 [YDR243C]) or (COX6 [YHR051W] and COX9 [YDL067C] and COX12 [YLR038C]) or (COX1 [Q0045] and ATP2 [YJR121W]) or (LHS1 [YKL073W] and KAR2 [YJL034W]) or (COX7 [YMR256C] and MCM5 [YLR274W]) or (COX6 [YHR051W] and AFG2 [YLR397C] and COX12 [YLR038C]) or (MCM4 [YPR019W] and COX7 [YMR256C]) or YND1 [YER005W] or YCF1 [YDR135C] or DED1 [YOR204W] or DBP3 [YGL078C] or PCA1 [YBR295W] or ENA1 [YDR040C] or CHL1 [YPL008W] or FUN30 [YAL019W] or DBP8 [YHR169W] or YRF1-3 [YGR296W] or DBP1 [YPL119C] or HAS1 [YMR290C] or YLR419W or STE6 [YKL209C] or YRF1-2 [YER190W] or YIL177C or YLL066C or PRP22 [YER013W] or ROK1 [YGL171W] or STH1 [YIL126W] or SPB4 [YFL002C] or VMA1 [YDL185W] or SPF1 [YEL031W] or SKI2 [YLR398C] or YRF1-5 [YLR467W] or PMA1 [YGL008C] or PRP43 [YGL120C] or SSB1 [YDL229W] or DRS1 [YLL008W] or CDC48 [YDL126C] or RAD26 [YJR035W] or YJL225C or YRF1-4 [YLR466W] or YPR204W or CCC2 [YDR270W] or DNA2 [YHR164C] or ECM32 [YER176W] or RAD54 [YGL163C] or YRF1-7 [YPL283C] or PMR1 [YGL167C] or HCA4 [YJL033W] or YBT1 [YLL048C] or RRM3 [YHR031C] or YPK9 [YOR291W] or YLL067C or PIF1 [YML061C] or TIF1 [YKR059W] or YRF1-1 [YDR545W] or SLH1 [YGR271W] or TIF2 [YJL138C] or DBP10 [YDL031W] or SSB2 [YNL209W] or YEL077C or SUV3 [YPL029W] or YRF1-8 [YOR396W] or YML133C or SGS1 [YMR190C] or SUB2 [YDL084W] or DBP6 [YNR038W] or RRP3 [YHR065C] or DBP2 [YNL112W] or HCS1 [YKL017C] or YRF1-6 [YNL339C] or MSS116 [YDR194C] or ECM16 [YMR128W] | -
palmitate transport, cytoplasm-ER membrane | palmitate [cytoplasm] <-> palmitate [endoplasmic reticulum membrane] | several | - | (COX9 [YDL067C] and COX3 [Q0275] and COX12 [YLR038C] and COX13 [YGL191W] and COX2 [Q0250] and COX1 [Q0045] and COX4 [YGL187C]) or (QCR10 [YHR001W-A] and COX3 [Q0275] and COX2 [Q0250]) or (COX3 [Q0275] and COX12 [YLR038C] and COX2 [Q0250] and COX6 [YHR051W] and COX1 [Q0045]) or (COX9 [YDL067C] and COX3 [Q0275] and COX12 [YLR038C] and COX2 [Q0250] and COX8 [YLR395C]) or (COX9 [YDL067C] and COX3 [Q0275] and COX12 [YLR038C] and COX2 [Q0250] and COX7 [YMR256C]) or (COX5A [YNL052W] and COX9 [YDL067C] and COX3 [Q0275] and COX12 [YLR038C] and COX2 [Q0250]) or (DHH1 [YDL160C] and COX3 [Q0275]) or (SSL2 [YIL143C] and RAD3 [YER171W] and COX3 [Q0275] and COX7 [YMR256C]) or (MCM6 [YGL201C] and COX7 [YMR256C] and MCM2 [YBL023C]) or (MCM7 [YBR202W] and COX7 [YMR256C] and MCM2 [YBL023C]) or (DHR2 [YKL078W] and FAL1 [YDR021W]) or (RVB1 [YDR190C] and RVB2 [YPL235W] and SWR1 [YDR334W]) or (INO80 [YGL150C] and RVB1 [YDR190C]) or (COX7 [YMR256C] and MCM3 [YEL032W] and MCM2 [YBL023C]) or (SSL2 [YIL143C] and QCR10 [YHR001W-A] and RAD3 [YER171W]) or (DBP5 [YOR046C] and RAD3 [YER171W]) or (BRR2 [YER172C] and PRP28 [YDR243C]) or (COX6 [YHR051W] and COX9 [YDL067C] and COX12 [YLR038C]) or (COX1 [Q0045] and ATP2 [YJR121W]) or (LHS1 [YKL073W] and KAR2 [YJL034W]) or (COX7 [YMR256C] and MCM5 [YLR274W]) or (COX6 [YHR051W] and AFG2 [YLR397C] and COX12 [YLR038C]) or (MCM4 [YPR019W] and COX7 [YMR256C]) or YND1 [YER005W] or YCF1 [YDR135C] or DED1 [YOR204W] or DBP3 [YGL078C] or PCA1 [YBR295W] or ENA1 [YDR040C] or CHL1 [YPL008W] or FUN30 [YAL019W] or DBP8 [YHR169W] or YRF1-3 [YGR296W] or DBP1 [YPL119C] or HAS1 [YMR290C] or YLR419W or STE6 [YKL209C] or YRF1-2 [YER190W] or YIL177C or YLL066C or PRP22 [YER013W] or ROK1 [YGL171W] or STH1 [YIL126W] or SPB4 [YFL002C] or VMA1 [YDL185W] or SPF1 [YEL031W] or SKI2 [YLR398C] or YRF1-5 [YLR467W] or PMA1 [YGL008C] or PRP43 [YGL120C] or SSB1 [YDL229W] or DRS1 [YLL008W] or CDC48 [YDL126C] or RAD26 [YJR035W] or YJL225C or YRF1-4 [YLR466W] or YPR204W or CCC2 [YDR270W] or DNA2 [YHR164C] or ECM32 [YER176W] or RAD54 [YGL163C] or YRF1-7 [YPL283C] or PMR1 [YGL167C] or HCA4 [YJL033W] or YBT1 [YLL048C] or RRM3 [YHR031C] or YPK9 [YOR291W] or YLL067C or PIF1 [YML061C] or TIF1 [YKR059W] or YRF1-1 [YDR545W] or SLH1 [YGR271W] or TIF2 [YJL138C] or DBP10 [YDL031W] or SSB2 [YNL209W] or YEL077C or SUV3 [YPL029W] or YRF1-8 [YOR396W] or YML133C or SGS1 [YMR190C] or SUB2 [YDL084W] or DBP6 [YNR038W] or RRP3 [YHR065C] or DBP2 [YNL112W] or HCS1 [YKL017C] or YRF1-6 [YNL339C] or MSS116 [YDR194C] or ECM16 [YMR128W] | -
palmitoleate transport, cytoplasm-ER membrane | palmitoleate [cytoplasm] <-> palmitoleate [endoplasmic reticulum membrane] | several | - | (COX9 [YDL067C] and COX3 [Q0275] and COX12 [YLR038C] and COX13 [YGL191W] and COX2 [Q0250] and COX1 [Q0045] and COX4 [YGL187C]) or (QCR10 [YHR001W-A] and COX3 [Q0275] and COX2 [Q0250]) or (COX3 [Q0275] and COX12 [YLR038C] and COX2 [Q0250] and COX6 [YHR051W] and COX1 [Q0045]) or (COX9 [YDL067C] and COX3 [Q0275] and COX12 [YLR038C] and COX2 [Q0250] and COX8 [YLR395C]) or (COX9 [YDL067C] and COX3 [Q0275] and COX12 [YLR038C] and COX2 [Q0250] and COX7 [YMR256C]) or (COX5A [YNL052W] and COX9 [YDL067C] and COX3 [Q0275] and COX12 [YLR038C] and COX2 [Q0250]) or (DHH1 [YDL160C] and COX3 [Q0275]) or (SSL2 [YIL143C] and RAD3 [YER171W] and COX3 [Q0275] and COX7 [YMR256C]) or (MCM6 [YGL201C] and COX7 [YMR256C] and MCM2 [YBL023C]) or (MCM7 [YBR202W] and COX7 [YMR256C] and MCM2 [YBL023C]) or (DHR2 [YKL078W] and FAL1 [YDR021W]) or (RVB1 [YDR190C] and RVB2 [YPL235W] and SWR1 [YDR334W]) or (INO80 [YGL150C] and RVB1 [YDR190C]) or (COX7 [YMR256C] and MCM3 [YEL032W] and MCM2 [YBL023C]) or (SSL2 [YIL143C] and QCR10 [YHR001W-A] and RAD3 [YER171W]) or (DBP5 [YOR046C] and RAD3 [YER171W]) or (BRR2 [YER172C] and PRP28 [YDR243C]) or (COX6 [YHR051W] and COX9 [YDL067C] and COX12 [YLR038C]) or (COX1 [Q0045] and ATP2 [YJR121W]) or (LHS1 [YKL073W] and KAR2 [YJL034W]) or (COX7 [YMR256C] and MCM5 [YLR274W]) or (COX6 [YHR051W] and AFG2 [YLR397C] and COX12 [YLR038C]) or (MCM4 [YPR019W] and COX7 [YMR256C]) or YND1 [YER005W] or YCF1 [YDR135C] or DED1 [YOR204W] or DBP3 [YGL078C] or PCA1 [YBR295W] or ENA1 [YDR040C] or CHL1 [YPL008W] or FUN30 [YAL019W] or DBP8 [YHR169W] or YRF1-3 [YGR296W] or DBP1 [YPL119C] or HAS1 [YMR290C] or YLR419W or STE6 [YKL209C] or YRF1-2 [YER190W] or YIL177C or YLL066C or PRP22 [YER013W] or ROK1 [YGL171W] or STH1 [YIL126W] or SPB4 [YFL002C] or VMA1 [YDL185W] or SPF1 [YEL031W] or SKI2 [YLR398C] or YRF1-5 [YLR467W] or PMA1 [YGL008C] or PRP43 [YGL120C] or SSB1 [YDL229W] or DRS1 [YLL008W] or CDC48 [YDL126C] or RAD26 [YJR035W] or YJL225C or YRF1-4 [YLR466W] or YPR204W or CCC2 [YDR270W] or DNA2 [YHR164C] or ECM32 [YER176W] or RAD54 [YGL163C] or YRF1-7 [YPL283C] or PMR1 [YGL167C] or HCA4 [YJL033W] or YBT1 [YLL048C] or RRM3 [YHR031C] or YPK9 [YOR291W] or YLL067C or PIF1 [YML061C] or TIF1 [YKR059W] or YRF1-1 [YDR545W] or SLH1 [YGR271W] or TIF2 [YJL138C] or DBP10 [YDL031W] or SSB2 [YNL209W] or YEL077C or SUV3 [YPL029W] or YRF1-8 [YOR396W] or YML133C or SGS1 [YMR190C] or SUB2 [YDL084W] or DBP6 [YNR038W] or RRP3 [YHR065C] or DBP2 [YNL112W] or HCS1 [YKL017C] or YRF1-6 [YNL339C] or MSS116 [YDR194C] or ECM16 [YMR128W] | -
stearate transport, cytoplasm-ER membrane | stearate [cytoplasm] <-> stearate [endoplasmic reticulum membrane] | several | - | (COX9 [YDL067C] and COX3 [Q0275] and COX12 [YLR038C] and COX13 [YGL191W] and COX2 [Q0250] and COX1 [Q0045] and COX4 [YGL187C]) or (QCR10 [YHR001W-A] and COX3 [Q0275] and COX2 [Q0250]) or (COX3 [Q0275] and COX12 [YLR038C] and COX2 [Q0250] and COX6 [YHR051W] and COX1 [Q0045]) or (COX9 [YDL067C] and COX3 [Q0275] and COX12 [YLR038C] and COX2 [Q0250] and COX8 [YLR395C]) or (COX9 [YDL067C] and COX3 [Q0275] and COX12 [YLR038C] and COX2 [Q0250] and COX7 [YMR256C]) or (COX5A [YNL052W] and COX9 [YDL067C] and COX3 [Q0275] and COX12 [YLR038C] and COX2 [Q0250]) or (DHH1 [YDL160C] and COX3 [Q0275]) or (SSL2 [YIL143C] and RAD3 [YER171W] and COX3 [Q0275] and COX7 [YMR256C]) or (MCM6 [YGL201C] and COX7 [YMR256C] and MCM2 [YBL023C]) or (MCM7 [YBR202W] and COX7 [YMR256C] and MCM2 [YBL023C]) or (DHR2 [YKL078W] and FAL1 [YDR021W]) or (RVB1 [YDR190C] and RVB2 [YPL235W] and SWR1 [YDR334W]) or (INO80 [YGL150C] and RVB1 [YDR190C]) or (COX7 [YMR256C] and MCM3 [YEL032W] and MCM2 [YBL023C]) or (SSL2 [YIL143C] and QCR10 [YHR001W-A] and RAD3 [YER171W]) or (DBP5 [YOR046C] and RAD3 [YER171W]) or (BRR2 [YER172C] and PRP28 [YDR243C]) or (COX6 [YHR051W] and COX9 [YDL067C] and COX12 [YLR038C]) or (COX1 [Q0045] and ATP2 [YJR121W]) or (LHS1 [YKL073W] and KAR2 [YJL034W]) or (COX7 [YMR256C] and MCM5 [YLR274W]) or (COX6 [YHR051W] and AFG2 [YLR397C] and COX12 [YLR038C]) or (MCM4 [YPR019W] and COX7 [YMR256C]) or YND1 [YER005W] or YCF1 [YDR135C] or DED1 [YOR204W] or DBP3 [YGL078C] or PCA1 [YBR295W] or ENA1 [YDR040C] or CHL1 [YPL008W] or FUN30 [YAL019W] or DBP8 [YHR169W] or YRF1-3 [YGR296W] or DBP1 [YPL119C] or HAS1 [YMR290C] or YLR419W or STE6 [YKL209C] or YRF1-2 [YER190W] or YIL177C or YLL066C or PRP22 [YER013W] or ROK1 [YGL171W] or STH1 [YIL126W] or SPB4 [YFL002C] or VMA1 [YDL185W] or SPF1 [YEL031W] or SKI2 [YLR398C] or YRF1-5 [YLR467W] or PMA1 [YGL008C] or PRP43 [YGL120C] or SSB1 [YDL229W] or DRS1 [YLL008W] or CDC48 [YDL126C] or RAD26 [YJR035W] or YJL225C or YRF1-4 [YLR466W] or YPR204W or CCC2 [YDR270W] or DNA2 [YHR164C] or ECM32 [YER176W] or RAD54 [YGL163C] or YRF1-7 [YPL283C] or PMR1 [YGL167C] or HCA4 [YJL033W] or YBT1 [YLL048C] or RRM3 [YHR031C] or YPK9 [YOR291W] or YLL067C or PIF1 [YML061C] or TIF1 [YKR059W] or YRF1-1 [YDR545W] or SLH1 [YGR271W] or TIF2 [YJL138C] or DBP10 [YDL031W] or SSB2 [YNL209W] or YEL077C or SUV3 [YPL029W] or YRF1-8 [YOR396W] or YML133C or SGS1 [YMR190C] or SUB2 [YDL084W] or DBP6 [YNR038W] or RRP3 [YHR065C] or DBP2 [YNL112W] or HCS1 [YKL017C] or YRF1-6 [YNL339C] or MSS116 [YDR194C] or ECM16 [YMR128W] | -
oleate transport, cytoplasm-ER membrane | oleate [cytoplasm] <-> oleate [endoplasmic reticulum membrane] | several | - | (COX9 [YDL067C] and COX3 [Q0275] and COX12 [YLR038C] and COX13 [YGL191W] and COX2 [Q0250] and COX1 [Q0045] and COX4 [YGL187C]) or (QCR10 [YHR001W-A] and COX3 [Q0275] and COX2 [Q0250]) or (COX3 [Q0275] and COX12 [YLR038C] and COX2 [Q0250] and COX6 [YHR051W] and COX1 [Q0045]) or (COX9 [YDL067C] and COX3 [Q0275] and COX12 [YLR038C] and COX2 [Q0250] and COX8 [YLR395C]) or (COX9 [YDL067C] and COX3 [Q0275] and COX12 [YLR038C] and COX2 [Q0250] and COX7 [YMR256C]) or (COX5A [YNL052W] and COX9 [YDL067C] and COX3 [Q0275] and COX12 [YLR038C] and COX2 [Q0250]) or (DHH1 [YDL160C] and COX3 [Q0275]) or (SSL2 [YIL143C] and RAD3 [YER171W] and COX3 [Q0275] and COX7 [YMR256C]) or (MCM6 [YGL201C] and COX7 [YMR256C] and MCM2 [YBL023C]) or (MCM7 [YBR202W] and COX7 [YMR256C] and MCM2 [YBL023C]) or (DHR2 [YKL078W] and FAL1 [YDR021W]) or (RVB1 [YDR190C] and RVB2 [YPL235W] and SWR1 [YDR334W]) or (INO80 [YGL150C] and RVB1 [YDR190C]) or (COX7 [YMR256C] and MCM3 [YEL032W] and MCM2 [YBL023C]) or (SSL2 [YIL143C] and QCR10 [YHR001W-A] and RAD3 [YER171W]) or (DBP5 [YOR046C] and RAD3 [YER171W]) or (BRR2 [YER172C] and PRP28 [YDR243C]) or (COX6 [YHR051W] and COX9 [YDL067C] and COX12 [YLR038C]) or (COX1 [Q0045] and ATP2 [YJR121W]) or (LHS1 [YKL073W] and KAR2 [YJL034W]) or (COX7 [YMR256C] and MCM5 [YLR274W]) or (COX6 [YHR051W] and AFG2 [YLR397C] and COX12 [YLR038C]) or (MCM4 [YPR019W] and COX7 [YMR256C]) or YND1 [YER005W] or YCF1 [YDR135C] or DED1 [YOR204W] or DBP3 [YGL078C] or PCA1 [YBR295W] or ENA1 [YDR040C] or CHL1 [YPL008W] or FUN30 [YAL019W] or DBP8 [YHR169W] or YRF1-3 [YGR296W] or DBP1 [YPL119C] or HAS1 [YMR290C] or YLR419W or STE6 [YKL209C] or YRF1-2 [YER190W] or YIL177C or YLL066C or PRP22 [YER013W] or ROK1 [YGL171W] or STH1 [YIL126W] or SPB4 [YFL002C] or VMA1 [YDL185W] or SPF1 [YEL031W] or SKI2 [YLR398C] or YRF1-5 [YLR467W] or PMA1 [YGL008C] or PRP43 [YGL120C] or SSB1 [YDL229W] or DRS1 [YLL008W] or CDC48 [YDL126C] or RAD26 [YJR035W] or YJL225C or YRF1-4 [YLR466W] or YPR204W or CCC2 [YDR270W] or DNA2 [YHR164C] or ECM32 [YER176W] or RAD54 [YGL163C] or YRF1-7 [YPL283C] or PMR1 [YGL167C] or HCA4 [YJL033W] or YBT1 [YLL048C] or RRM3 [YHR031C] or YPK9 [YOR291W] or YLL067C or PIF1 [YML061C] or TIF1 [YKR059W] or YRF1-1 [YDR545W] or SLH1 [YGR271W] or TIF2 [YJL138C] or DBP10 [YDL031W] or SSB2 [YNL209W] or YEL077C or SUV3 [YPL029W] or YRF1-8 [YOR396W] or YML133C or SGS1 [YMR190C] or SUB2 [YDL084W] or DBP6 [YNR038W] or RRP3 [YHR065C] or DBP2 [YNL112W] or HCS1 [YKL017C] or YRF1-6 [YNL339C] or MSS116 [YDR194C] or ECM16 [YMR128W] | -
malonyl-CoA transport, cytoplasm-ER membrane | malonyl-CoA [cytoplasm] <-> malonyl-CoA [endoplasmic reticulum membrane] | several | - | (COX9 [YDL067C] and COX3 [Q0275] and COX12 [YLR038C] and COX13 [YGL191W] and COX2 [Q0250] and COX1 [Q0045] and COX4 [YGL187C]) or (QCR10 [YHR001W-A] and COX3 [Q0275] and COX2 [Q0250]) or (COX3 [Q0275] and COX12 [YLR038C] and COX2 [Q0250] and COX6 [YHR051W] and COX1 [Q0045]) or (COX9 [YDL067C] and COX3 [Q0275] and COX12 [YLR038C] and COX2 [Q0250] and COX8 [YLR395C]) or (COX9 [YDL067C] and COX3 [Q0275] and COX12 [YLR038C] and COX2 [Q0250] and COX7 [YMR256C]) or (COX5A [YNL052W] and COX9 [YDL067C] and COX3 [Q0275] and COX12 [YLR038C] and COX2 [Q0250]) or (DHH1 [YDL160C] and COX3 [Q0275]) or (SSL2 [YIL143C] and RAD3 [YER171W] and COX3 [Q0275] and COX7 [YMR256C]) or (MCM6 [YGL201C] and COX7 [YMR256C] and MCM2 [YBL023C]) or (MCM7 [YBR202W] and COX7 [YMR256C] and MCM2 [YBL023C]) or (DHR2 [YKL078W] and FAL1 [YDR021W]) or (RVB1 [YDR190C] and RVB2 [YPL235W] and SWR1 [YDR334W]) or (INO80 [YGL150C] and RVB1 [YDR190C]) or (COX7 [YMR256C] and MCM3 [YEL032W] and MCM2 [YBL023C]) or (SSL2 [YIL143C] and QCR10 [YHR001W-A] and RAD3 [YER171W]) or (DBP5 [YOR046C] and RAD3 [YER171W]) or (BRR2 [YER172C] and PRP28 [YDR243C]) or (COX6 [YHR051W] and COX9 [YDL067C] and COX12 [YLR038C]) or (COX1 [Q0045] and ATP2 [YJR121W]) or (LHS1 [YKL073W] and KAR2 [YJL034W]) or (COX7 [YMR256C] and MCM5 [YLR274W]) or (COX6 [YHR051W] and AFG2 [YLR397C] and COX12 [YLR038C]) or (MCM4 [YPR019W] and COX7 [YMR256C]) or YND1 [YER005W] or YCF1 [YDR135C] or DED1 [YOR204W] or DBP3 [YGL078C] or PCA1 [YBR295W] or ENA1 [YDR040C] or CHL1 [YPL008W] or FUN30 [YAL019W] or DBP8 [YHR169W] or YRF1-3 [YGR296W] or DBP1 [YPL119C] or HAS1 [YMR290C] or YLR419W or STE6 [YKL209C] or YRF1-2 [YER190W] or YIL177C or YLL066C or PRP22 [YER013W] or ROK1 [YGL171W] or STH1 [YIL126W] or SPB4 [YFL002C] or VMA1 [YDL185W] or SPF1 [YEL031W] or SKI2 [YLR398C] or YRF1-5 [YLR467W] or PMA1 [YGL008C] or PRP43 [YGL120C] or SSB1 [YDL229W] or DRS1 [YLL008W] or CDC48 [YDL126C] or RAD26 [YJR035W] or YJL225C or YRF1-4 [YLR466W] or YPR204W or CCC2 [YDR270W] or DNA2 [YHR164C] or ECM32 [YER176W] or RAD54 [YGL163C] or YRF1-7 [YPL283C] or PMR1 [YGL167C] or HCA4 [YJL033W] or YBT1 [YLL048C] or RRM3 [YHR031C] or YPK9 [YOR291W] or YLL067C or PIF1 [YML061C] or TIF1 [YKR059W] or YRF1-1 [YDR545W] or SLH1 [YGR271W] or TIF2 [YJL138C] or DBP10 [YDL031W] or SSB2 [YNL209W] or YEL077C or SUV3 [YPL029W] or YRF1-8 [YOR396W] or YML133C or SGS1 [YMR190C] or SUB2 [YDL084W] or DBP6 [YNR038W] or RRP3 [YHR065C] or DBP2 [YNL112W] or HCS1 [YKL017C] or YRF1-6 [YNL339C] or MSS116 [YDR194C] or ECM16 [YMR128W] | -
lauroyl-CoA transport, cytoplasm-ER membrane | lauroyl-CoA [cytoplasm] <-> lauroyl-CoA [endoplasmic reticulum membrane] | several | - | (COX9 [YDL067C] and COX3 [Q0275] and COX12 [YLR038C] and COX13 [YGL191W] and COX2 [Q0250] and COX1 [Q0045] and COX4 [YGL187C]) or (QCR10 [YHR001W-A] and COX3 [Q0275] and COX2 [Q0250]) or (COX3 [Q0275] and COX12 [YLR038C] and COX2 [Q0250] and COX6 [YHR051W] and COX1 [Q0045]) or (COX9 [YDL067C] and COX3 [Q0275] and COX12 [YLR038C] and COX2 [Q0250] and COX8 [YLR395C]) or (COX9 [YDL067C] and COX3 [Q0275] and COX12 [YLR038C] and COX2 [Q0250] and COX7 [YMR256C]) or (COX5A [YNL052W] and COX9 [YDL067C] and COX3 [Q0275] and COX12 [YLR038C] and COX2 [Q0250]) or (DHH1 [YDL160C] and COX3 [Q0275]) or (SSL2 [YIL143C] and RAD3 [YER171W] and COX3 [Q0275] and COX7 [YMR256C]) or (MCM6 [YGL201C] and COX7 [YMR256C] and MCM2 [YBL023C]) or (MCM7 [YBR202W] and COX7 [YMR256C] and MCM2 [YBL023C]) or (DHR2 [YKL078W] and FAL1 [YDR021W]) or (RVB1 [YDR190C] and RVB2 [YPL235W] and SWR1 [YDR334W]) or (INO80 [YGL150C] and RVB1 [YDR190C]) or (COX7 [YMR256C] and MCM3 [YEL032W] and MCM2 [YBL023C]) or (SSL2 [YIL143C] and QCR10 [YHR001W-A] and RAD3 [YER171W]) or (DBP5 [YOR046C] and RAD3 [YER171W]) or (BRR2 [YER172C] and PRP28 [YDR243C]) or (COX6 [YHR051W] and COX9 [YDL067C] and COX12 [YLR038C]) or (COX1 [Q0045] and ATP2 [YJR121W]) or (LHS1 [YKL073W] and KAR2 [YJL034W]) or (COX7 [YMR256C] and MCM5 [YLR274W]) or (COX6 [YHR051W] and AFG2 [YLR397C] and COX12 [YLR038C]) or (MCM4 [YPR019W] and COX7 [YMR256C]) or YND1 [YER005W] or YCF1 [YDR135C] or DED1 [YOR204W] or DBP3 [YGL078C] or PCA1 [YBR295W] or ENA1 [YDR040C] or CHL1 [YPL008W] or FUN30 [YAL019W] or DBP8 [YHR169W] or YRF1-3 [YGR296W] or DBP1 [YPL119C] or HAS1 [YMR290C] or YLR419W or STE6 [YKL209C] or YRF1-2 [YER190W] or YIL177C or YLL066C or PRP22 [YER013W] or ROK1 [YGL171W] or STH1 [YIL126W] or SPB4 [YFL002C] or VMA1 [YDL185W] or SPF1 [YEL031W] or SKI2 [YLR398C] or YRF1-5 [YLR467W] or PMA1 [YGL008C] or PRP43 [YGL120C] or SSB1 [YDL229W] or DRS1 [YLL008W] or CDC48 [YDL126C] or RAD26 [YJR035W] or YJL225C or YRF1-4 [YLR466W] or YPR204W or CCC2 [YDR270W] or DNA2 [YHR164C] or ECM32 [YER176W] or RAD54 [YGL163C] or YRF1-7 [YPL283C] or PMR1 [YGL167C] or HCA4 [YJL033W] or YBT1 [YLL048C] or RRM3 [YHR031C] or YPK9 [YOR291W] or YLL067C or PIF1 [YML061C] or TIF1 [YKR059W] or YRF1-1 [YDR545W] or SLH1 [YGR271W] or TIF2 [YJL138C] or DBP10 [YDL031W] or SSB2 [YNL209W] or YEL077C or SUV3 [YPL029W] or YRF1-8 [YOR396W] or YML133C or SGS1 [YMR190C] or SUB2 [YDL084W] or DBP6 [YNR038W] or RRP3 [YHR065C] or DBP2 [YNL112W] or HCS1 [YKL017C] or YRF1-6 [YNL339C] or MSS116 [YDR194C] or ECM16 [YMR128W] | -
myristoyl-CoA transport, cytoplasm-ER membrane | myristoyl-CoA [cytoplasm] <-> myristoyl-CoA [endoplasmic reticulum membrane] | several | - | (COX9 [YDL067C] and COX3 [Q0275] and COX12 [YLR038C] and COX13 [YGL191W] and COX2 [Q0250] and COX1 [Q0045] and COX4 [YGL187C]) or (QCR10 [YHR001W-A] and COX3 [Q0275] and COX2 [Q0250]) or (COX3 [Q0275] and COX12 [YLR038C] and COX2 [Q0250] and COX6 [YHR051W] and COX1 [Q0045]) or (COX9 [YDL067C] and COX3 [Q0275] and COX12 [YLR038C] and COX2 [Q0250] and COX8 [YLR395C]) or (COX9 [YDL067C] and COX3 [Q0275] and COX12 [YLR038C] and COX2 [Q0250] and COX7 [YMR256C]) or (COX5A [YNL052W] and COX9 [YDL067C] and COX3 [Q0275] and COX12 [YLR038C] and COX2 [Q0250]) or (DHH1 [YDL160C] and COX3 [Q0275]) or (SSL2 [YIL143C] and RAD3 [YER171W] and COX3 [Q0275] and COX7 [YMR256C]) or (MCM6 [YGL201C] and COX7 [YMR256C] and MCM2 [YBL023C]) or (MCM7 [YBR202W] and COX7 [YMR256C] and MCM2 [YBL023C]) or (DHR2 [YKL078W] and FAL1 [YDR021W]) or (RVB1 [YDR190C] and RVB2 [YPL235W] and SWR1 [YDR334W]) or (INO80 [YGL150C] and RVB1 [YDR190C]) or (COX7 [YMR256C] and MCM3 [YEL032W] and MCM2 [YBL023C]) or (SSL2 [YIL143C] and QCR10 [YHR001W-A] and RAD3 [YER171W]) or (DBP5 [YOR046C] and RAD3 [YER171W]) or (BRR2 [YER172C] and PRP28 [YDR243C]) or (COX6 [YHR051W] and COX9 [YDL067C] and COX12 [YLR038C]) or (COX1 [Q0045] and ATP2 [YJR121W]) or (LHS1 [YKL073W] and KAR2 [YJL034W]) or (COX7 [YMR256C] and MCM5 [YLR274W]) or (COX6 [YHR051W] and AFG2 [YLR397C] and COX12 [YLR038C]) or (MCM4 [YPR019W] and COX7 [YMR256C]) or YND1 [YER005W] or YCF1 [YDR135C] or DED1 [YOR204W] or DBP3 [YGL078C] or PCA1 [YBR295W] or ENA1 [YDR040C] or CHL1 [YPL008W] or FUN30 [YAL019W] or DBP8 [YHR169W] or YRF1-3 [YGR296W] or DBP1 [YPL119C] or HAS1 [YMR290C] or YLR419W or STE6 [YKL209C] or YRF1-2 [YER190W] or YIL177C or YLL066C or PRP22 [YER013W] or ROK1 [YGL171W] or STH1 [YIL126W] or SPB4 [YFL002C] or VMA1 [YDL185W] or SPF1 [YEL031W] or SKI2 [YLR398C] or YRF1-5 [YLR467W] or PMA1 [YGL008C] or PRP43 [YGL120C] or SSB1 [YDL229W] or DRS1 [YLL008W] or CDC48 [YDL126C] or RAD26 [YJR035W] or YJL225C or YRF1-4 [YLR466W] or YPR204W or CCC2 [YDR270W] or DNA2 [YHR164C] or ECM32 [YER176W] or RAD54 [YGL163C] or YRF1-7 [YPL283C] or PMR1 [YGL167C] or HCA4 [YJL033W] or YBT1 [YLL048C] or RRM3 [YHR031C] or YPK9 [YOR291W] or YLL067C or PIF1 [YML061C] or TIF1 [YKR059W] or YRF1-1 [YDR545W] or SLH1 [YGR271W] or TIF2 [YJL138C] or DBP10 [YDL031W] or SSB2 [YNL209W] or YEL077C or SUV3 [YPL029W] or YRF1-8 [YOR396W] or YML133C or SGS1 [YMR190C] or SUB2 [YDL084W] or DBP6 [YNR038W] or RRP3 [YHR065C] or DBP2 [YNL112W] or HCS1 [YKL017C] or YRF1-6 [YNL339C] or MSS116 [YDR194C] or ECM16 [YMR128W] | -
palmitoyl-CoA transport, cytoplasm-ER membrane | palmitoyl-CoA [cytoplasm] <-> palmitoyl-CoA [endoplasmic reticulum membrane] | several | - | (COX9 [YDL067C] and COX3 [Q0275] and COX12 [YLR038C] and COX13 [YGL191W] and COX2 [Q0250] and COX1 [Q0045] and COX4 [YGL187C]) or (QCR10 [YHR001W-A] and COX3 [Q0275] and COX2 [Q0250]) or (COX3 [Q0275] and COX12 [YLR038C] and COX2 [Q0250] and COX6 [YHR051W] and COX1 [Q0045]) or (COX9 [YDL067C] and COX3 [Q0275] and COX12 [YLR038C] and COX2 [Q0250] and COX8 [YLR395C]) or (COX9 [YDL067C] and COX3 [Q0275] and COX12 [YLR038C] and COX2 [Q0250] and COX7 [YMR256C]) or (COX5A [YNL052W] and COX9 [YDL067C] and COX3 [Q0275] and COX12 [YLR038C] and COX2 [Q0250]) or (DHH1 [YDL160C] and COX3 [Q0275]) or (SSL2 [YIL143C] and RAD3 [YER171W] and COX3 [Q0275] and COX7 [YMR256C]) or (MCM6 [YGL201C] and COX7 [YMR256C] and MCM2 [YBL023C]) or (MCM7 [YBR202W] and COX7 [YMR256C] and MCM2 [YBL023C]) or (DHR2 [YKL078W] and FAL1 [YDR021W]) or (RVB1 [YDR190C] and RVB2 [YPL235W] and SWR1 [YDR334W]) or (INO80 [YGL150C] and RVB1 [YDR190C]) or (COX7 [YMR256C] and MCM3 [YEL032W] and MCM2 [YBL023C]) or (SSL2 [YIL143C] and QCR10 [YHR001W-A] and RAD3 [YER171W]) or (DBP5 [YOR046C] and RAD3 [YER171W]) or (BRR2 [YER172C] and PRP28 [YDR243C]) or (COX6 [YHR051W] and COX9 [YDL067C] and COX12 [YLR038C]) or (COX1 [Q0045] and ATP2 [YJR121W]) or (LHS1 [YKL073W] and KAR2 [YJL034W]) or (COX7 [YMR256C] and MCM5 [YLR274W]) or (COX6 [YHR051W] and AFG2 [YLR397C] and COX12 [YLR038C]) or (MCM4 [YPR019W] and COX7 [YMR256C]) or YND1 [YER005W] or YCF1 [YDR135C] or DED1 [YOR204W] or DBP3 [YGL078C] or PCA1 [YBR295W] or ENA1 [YDR040C] or CHL1 [YPL008W] or FUN30 [YAL019W] or DBP8 [YHR169W] or YRF1-3 [YGR296W] or DBP1 [YPL119C] or HAS1 [YMR290C] or YLR419W or STE6 [YKL209C] or YRF1-2 [YER190W] or YIL177C or YLL066C or PRP22 [YER013W] or ROK1 [YGL171W] or STH1 [YIL126W] or SPB4 [YFL002C] or VMA1 [YDL185W] or SPF1 [YEL031W] or SKI2 [YLR398C] or YRF1-5 [YLR467W] or PMA1 [YGL008C] or PRP43 [YGL120C] or SSB1 [YDL229W] or DRS1 [YLL008W] or CDC48 [YDL126C] or RAD26 [YJR035W] or YJL225C or YRF1-4 [YLR466W] or YPR204W or CCC2 [YDR270W] or DNA2 [YHR164C] or ECM32 [YER176W] or RAD54 [YGL163C] or YRF1-7 [YPL283C] or PMR1 [YGL167C] or HCA4 [YJL033W] or YBT1 [YLL048C] or RRM3 [YHR031C] or YPK9 [YOR291W] or YLL067C or PIF1 [YML061C] or TIF1 [YKR059W] or YRF1-1 [YDR545W] or SLH1 [YGR271W] or TIF2 [YJL138C] or DBP10 [YDL031W] or SSB2 [YNL209W] or YEL077C or SUV3 [YPL029W] or YRF1-8 [YOR396W] or YML133C or SGS1 [YMR190C] or SUB2 [YDL084W] or DBP6 [YNR038W] or RRP3 [YHR065C] or DBP2 [YNL112W] or HCS1 [YKL017C] or YRF1-6 [YNL339C] or MSS116 [YDR194C] or ECM16 [YMR128W] | -
palmitoleoyl-CoA transport, cytoplasm-ER membrane | palmitoleoyl-CoA(4-) [cytoplasm] <-> palmitoleoyl-CoA(4-) [endoplasmic reticulum membrane] | several | - | (COX9 [YDL067C] and COX3 [Q0275] and COX12 [YLR038C] and COX13 [YGL191W] and COX2 [Q0250] and COX1 [Q0045] and COX4 [YGL187C]) or (QCR10 [YHR001W-A] and COX3 [Q0275] and COX2 [Q0250]) or (COX3 [Q0275] and COX12 [YLR038C] and COX2 [Q0250] and COX6 [YHR051W] and COX1 [Q0045]) or (COX9 [YDL067C] and COX3 [Q0275] and COX12 [YLR038C] and COX2 [Q0250] and COX8 [YLR395C]) or (COX9 [YDL067C] and COX3 [Q0275] and COX12 [YLR038C] and COX2 [Q0250] and COX7 [YMR256C]) or (COX5A [YNL052W] and COX9 [YDL067C] and COX3 [Q0275] and COX12 [YLR038C] and COX2 [Q0250]) or (DHH1 [YDL160C] and COX3 [Q0275]) or (SSL2 [YIL143C] and RAD3 [YER171W] and COX3 [Q0275] and COX7 [YMR256C]) or (MCM6 [YGL201C] and COX7 [YMR256C] and MCM2 [YBL023C]) or (MCM7 [YBR202W] and COX7 [YMR256C] and MCM2 [YBL023C]) or (DHR2 [YKL078W] and FAL1 [YDR021W]) or (RVB1 [YDR190C] and RVB2 [YPL235W] and SWR1 [YDR334W]) or (INO80 [YGL150C] and RVB1 [YDR190C]) or (COX7 [YMR256C] and MCM3 [YEL032W] and MCM2 [YBL023C]) or (SSL2 [YIL143C] and QCR10 [YHR001W-A] and RAD3 [YER171W]) or (DBP5 [YOR046C] and RAD3 [YER171W]) or (BRR2 [YER172C] and PRP28 [YDR243C]) or (COX6 [YHR051W] and COX9 [YDL067C] and COX12 [YLR038C]) or (COX1 [Q0045] and ATP2 [YJR121W]) or (LHS1 [YKL073W] and KAR2 [YJL034W]) or (COX7 [YMR256C] and MCM5 [YLR274W]) or (COX6 [YHR051W] and AFG2 [YLR397C] and COX12 [YLR038C]) or (MCM4 [YPR019W] and COX7 [YMR256C]) or YND1 [YER005W] or YCF1 [YDR135C] or DED1 [YOR204W] or DBP3 [YGL078C] or PCA1 [YBR295W] or ENA1 [YDR040C] or CHL1 [YPL008W] or FUN30 [YAL019W] or DBP8 [YHR169W] or YRF1-3 [YGR296W] or DBP1 [YPL119C] or HAS1 [YMR290C] or YLR419W or STE6 [YKL209C] or YRF1-2 [YER190W] or YIL177C or YLL066C or PRP22 [YER013W] or ROK1 [YGL171W] or STH1 [YIL126W] or SPB4 [YFL002C] or VMA1 [YDL185W] or SPF1 [YEL031W] or SKI2 [YLR398C] or YRF1-5 [YLR467W] or PMA1 [YGL008C] or PRP43 [YGL120C] or SSB1 [YDL229W] or DRS1 [YLL008W] or CDC48 [YDL126C] or RAD26 [YJR035W] or YJL225C or YRF1-4 [YLR466W] or YPR204W or CCC2 [YDR270W] or DNA2 [YHR164C] or ECM32 [YER176W] or RAD54 [YGL163C] or YRF1-7 [YPL283C] or PMR1 [YGL167C] or HCA4 [YJL033W] or YBT1 [YLL048C] or RRM3 [YHR031C] or YPK9 [YOR291W] or YLL067C or PIF1 [YML061C] or TIF1 [YKR059W] or YRF1-1 [YDR545W] or SLH1 [YGR271W] or TIF2 [YJL138C] or DBP10 [YDL031W] or SSB2 [YNL209W] or YEL077C or SUV3 [YPL029W] or YRF1-8 [YOR396W] or YML133C or SGS1 [YMR190C] or SUB2 [YDL084W] or DBP6 [YNR038W] or RRP3 [YHR065C] or DBP2 [YNL112W] or HCS1 [YKL017C] or YRF1-6 [YNL339C] or MSS116 [YDR194C] or ECM16 [YMR128W] | -
stearoyl-CoA transport, cytoplasm-ER membrane | stearoyl-CoA [cytoplasm] <-> stearoyl-CoA [endoplasmic reticulum membrane] | several | - | (COX9 [YDL067C] and COX3 [Q0275] and COX12 [YLR038C] and COX13 [YGL191W] and COX2 [Q0250] and COX1 [Q0045] and COX4 [YGL187C]) or (QCR10 [YHR001W-A] and COX3 [Q0275] and COX2 [Q0250]) or (COX3 [Q0275] and COX12 [YLR038C] and COX2 [Q0250] and COX6 [YHR051W] and COX1 [Q0045]) or (COX9 [YDL067C] and COX3 [Q0275] and COX12 [YLR038C] and COX2 [Q0250] and COX8 [YLR395C]) or (COX9 [YDL067C] and COX3 [Q0275] and COX12 [YLR038C] and COX2 [Q0250] and COX7 [YMR256C]) or (COX5A [YNL052W] and COX9 [YDL067C] and COX3 [Q0275] and COX12 [YLR038C] and COX2 [Q0250]) or (DHH1 [YDL160C] and COX3 [Q0275]) or (SSL2 [YIL143C] and RAD3 [YER171W] and COX3 [Q0275] and COX7 [YMR256C]) or (MCM6 [YGL201C] and COX7 [YMR256C] and MCM2 [YBL023C]) or (MCM7 [YBR202W] and COX7 [YMR256C] and MCM2 [YBL023C]) or (DHR2 [YKL078W] and FAL1 [YDR021W]) or (RVB1 [YDR190C] and RVB2 [YPL235W] and SWR1 [YDR334W]) or (INO80 [YGL150C] and RVB1 [YDR190C]) or (COX7 [YMR256C] and MCM3 [YEL032W] and MCM2 [YBL023C]) or (SSL2 [YIL143C] and QCR10 [YHR001W-A] and RAD3 [YER171W]) or (DBP5 [YOR046C] and RAD3 [YER171W]) or (BRR2 [YER172C] and PRP28 [YDR243C]) or (COX6 [YHR051W] and COX9 [YDL067C] and COX12 [YLR038C]) or (COX1 [Q0045] and ATP2 [YJR121W]) or (LHS1 [YKL073W] and KAR2 [YJL034W]) or (COX7 [YMR256C] and MCM5 [YLR274W]) or (COX6 [YHR051W] and AFG2 [YLR397C] and COX12 [YLR038C]) or (MCM4 [YPR019W] and COX7 [YMR256C]) or YND1 [YER005W] or YCF1 [YDR135C] or DED1 [YOR204W] or DBP3 [YGL078C] or PCA1 [YBR295W] or ENA1 [YDR040C] or CHL1 [YPL008W] or FUN30 [YAL019W] or DBP8 [YHR169W] or YRF1-3 [YGR296W] or DBP1 [YPL119C] or HAS1 [YMR290C] or YLR419W or STE6 [YKL209C] or YRF1-2 [YER190W] or YIL177C or YLL066C or PRP22 [YER013W] or ROK1 [YGL171W] or STH1 [YIL126W] or SPB4 [YFL002C] or VMA1 [YDL185W] or SPF1 [YEL031W] or SKI2 [YLR398C] or YRF1-5 [YLR467W] or PMA1 [YGL008C] or PRP43 [YGL120C] or SSB1 [YDL229W] or DRS1 [YLL008W] or CDC48 [YDL126C] or RAD26 [YJR035W] or YJL225C or YRF1-4 [YLR466W] or YPR204W or CCC2 [YDR270W] or DNA2 [YHR164C] or ECM32 [YER176W] or RAD54 [YGL163C] or YRF1-7 [YPL283C] or PMR1 [YGL167C] or HCA4 [YJL033W] or YBT1 [YLL048C] or RRM3 [YHR031C] or YPK9 [YOR291W] or YLL067C or PIF1 [YML061C] or TIF1 [YKR059W] or YRF1-1 [YDR545W] or SLH1 [YGR271W] or TIF2 [YJL138C] or DBP10 [YDL031W] or SSB2 [YNL209W] or YEL077C or SUV3 [YPL029W] or YRF1-8 [YOR396W] or YML133C or SGS1 [YMR190C] or SUB2 [YDL084W] or DBP6 [YNR038W] or RRP3 [YHR065C] or DBP2 [YNL112W] or HCS1 [YKL017C] or YRF1-6 [YNL339C] or MSS116 [YDR194C] or ECM16 [YMR128W] | -
oleoyl-CoA transport, cytoplasm-ER membrane | oleoyl-CoA [cytoplasm] <-> oleoyl-CoA [endoplasmic reticulum membrane] | several | - | (COX9 [YDL067C] and COX3 [Q0275] and COX12 [YLR038C] and COX13 [YGL191W] and COX2 [Q0250] and COX1 [Q0045] and COX4 [YGL187C]) or (QCR10 [YHR001W-A] and COX3 [Q0275] and COX2 [Q0250]) or (COX3 [Q0275] and COX12 [YLR038C] and COX2 [Q0250] and COX6 [YHR051W] and COX1 [Q0045]) or (COX9 [YDL067C] and COX3 [Q0275] and COX12 [YLR038C] and COX2 [Q0250] and COX8 [YLR395C]) or (COX9 [YDL067C] and COX3 [Q0275] and COX12 [YLR038C] and COX2 [Q0250] and COX7 [YMR256C]) or (COX5A [YNL052W] and COX9 [YDL067C] and COX3 [Q0275] and COX12 [YLR038C] and COX2 [Q0250]) or (DHH1 [YDL160C] and COX3 [Q0275]) or (SSL2 [YIL143C] and RAD3 [YER171W] and COX3 [Q0275] and COX7 [YMR256C]) or (MCM6 [YGL201C] and COX7 [YMR256C] and MCM2 [YBL023C]) or (MCM7 [YBR202W] and COX7 [YMR256C] and MCM2 [YBL023C]) or (DHR2 [YKL078W] and FAL1 [YDR021W]) or (RVB1 [YDR190C] and RVB2 [YPL235W] and SWR1 [YDR334W]) or (INO80 [YGL150C] and RVB1 [YDR190C]) or (COX7 [YMR256C] and MCM3 [YEL032W] and MCM2 [YBL023C]) or (SSL2 [YIL143C] and QCR10 [YHR001W-A] and RAD3 [YER171W]) or (DBP5 [YOR046C] and RAD3 [YER171W]) or (BRR2 [YER172C] and PRP28 [YDR243C]) or (COX6 [YHR051W] and COX9 [YDL067C] and COX12 [YLR038C]) or (COX1 [Q0045] and ATP2 [YJR121W]) or (LHS1 [YKL073W] and KAR2 [YJL034W]) or (COX7 [YMR256C] and MCM5 [YLR274W]) or (COX6 [YHR051W] and AFG2 [YLR397C] and COX12 [YLR038C]) or (MCM4 [YPR019W] and COX7 [YMR256C]) or YND1 [YER005W] or YCF1 [YDR135C] or DED1 [YOR204W] or DBP3 [YGL078C] or PCA1 [YBR295W] or ENA1 [YDR040C] or CHL1 [YPL008W] or FUN30 [YAL019W] or DBP8 [YHR169W] or YRF1-3 [YGR296W] or DBP1 [YPL119C] or HAS1 [YMR290C] or YLR419W or STE6 [YKL209C] or YRF1-2 [YER190W] or YIL177C or YLL066C or PRP22 [YER013W] or ROK1 [YGL171W] or STH1 [YIL126W] or SPB4 [YFL002C] or VMA1 [YDL185W] or SPF1 [YEL031W] or SKI2 [YLR398C] or YRF1-5 [YLR467W] or PMA1 [YGL008C] or PRP43 [YGL120C] or SSB1 [YDL229W] or DRS1 [YLL008W] or CDC48 [YDL126C] or RAD26 [YJR035W] or YJL225C or YRF1-4 [YLR466W] or YPR204W or CCC2 [YDR270W] or DNA2 [YHR164C] or ECM32 [YER176W] or RAD54 [YGL163C] or YRF1-7 [YPL283C] or PMR1 [YGL167C] or HCA4 [YJL033W] or YBT1 [YLL048C] or RRM3 [YHR031C] or YPK9 [YOR291W] or YLL067C or PIF1 [YML061C] or TIF1 [YKR059W] or YRF1-1 [YDR545W] or SLH1 [YGR271W] or TIF2 [YJL138C] or DBP10 [YDL031W] or SSB2 [YNL209W] or YEL077C or SUV3 [YPL029W] or YRF1-8 [YOR396W] or YML133C or SGS1 [YMR190C] or SUB2 [YDL084W] or DBP6 [YNR038W] or RRP3 [YHR065C] or DBP2 [YNL112W] or HCS1 [YKL017C] or YRF1-6 [YNL339C] or MSS116 [YDR194C] or ECM16 [YMR128W] | -
icosanoyl-CoA transport, cytoplasm-ER membrane | icosanoyl-CoA [cytoplasm] <-> icosanoyl-CoA [endoplasmic reticulum membrane] | several | - | (COX9 [YDL067C] and COX3 [Q0275] and COX12 [YLR038C] and COX13 [YGL191W] and COX2 [Q0250] and COX1 [Q0045] and COX4 [YGL187C]) or (QCR10 [YHR001W-A] and COX3 [Q0275] and COX2 [Q0250]) or (COX3 [Q0275] and COX12 [YLR038C] and COX2 [Q0250] and COX6 [YHR051W] and COX1 [Q0045]) or (COX9 [YDL067C] and COX3 [Q0275] and COX12 [YLR038C] and COX2 [Q0250] and COX8 [YLR395C]) or (COX9 [YDL067C] and COX3 [Q0275] and COX12 [YLR038C] and COX2 [Q0250] and COX7 [YMR256C]) or (COX5A [YNL052W] and COX9 [YDL067C] and COX3 [Q0275] and COX12 [YLR038C] and COX2 [Q0250]) or (DHH1 [YDL160C] and COX3 [Q0275]) or (SSL2 [YIL143C] and RAD3 [YER171W] and COX3 [Q0275] and COX7 [YMR256C]) or (MCM6 [YGL201C] and COX7 [YMR256C] and MCM2 [YBL023C]) or (MCM7 [YBR202W] and COX7 [YMR256C] and MCM2 [YBL023C]) or (DHR2 [YKL078W] and FAL1 [YDR021W]) or (RVB1 [YDR190C] and RVB2 [YPL235W] and SWR1 [YDR334W]) or (INO80 [YGL150C] and RVB1 [YDR190C]) or (COX7 [YMR256C] and MCM3 [YEL032W] and MCM2 [YBL023C]) or (SSL2 [YIL143C] and QCR10 [YHR001W-A] and RAD3 [YER171W]) or (DBP5 [YOR046C] and RAD3 [YER171W]) or (BRR2 [YER172C] and PRP28 [YDR243C]) or (COX6 [YHR051W] and COX9 [YDL067C] and COX12 [YLR038C]) or (COX1 [Q0045] and ATP2 [YJR121W]) or (LHS1 [YKL073W] and KAR2 [YJL034W]) or (COX7 [YMR256C] and MCM5 [YLR274W]) or (COX6 [YHR051W] and AFG2 [YLR397C] and COX12 [YLR038C]) or (MCM4 [YPR019W] and COX7 [YMR256C]) or YND1 [YER005W] or YCF1 [YDR135C] or DED1 [YOR204W] or DBP3 [YGL078C] or PCA1 [YBR295W] or ENA1 [YDR040C] or CHL1 [YPL008W] or FUN30 [YAL019W] or DBP8 [YHR169W] or YRF1-3 [YGR296W] or DBP1 [YPL119C] or HAS1 [YMR290C] or YLR419W or STE6 [YKL209C] or YRF1-2 [YER190W] or YIL177C or YLL066C or PRP22 [YER013W] or ROK1 [YGL171W] or STH1 [YIL126W] or SPB4 [YFL002C] or VMA1 [YDL185W] or SPF1 [YEL031W] or SKI2 [YLR398C] or YRF1-5 [YLR467W] or PMA1 [YGL008C] or PRP43 [YGL120C] or SSB1 [YDL229W] or DRS1 [YLL008W] or CDC48 [YDL126C] or RAD26 [YJR035W] or YJL225C or YRF1-4 [YLR466W] or YPR204W or CCC2 [YDR270W] or DNA2 [YHR164C] or ECM32 [YER176W] or RAD54 [YGL163C] or YRF1-7 [YPL283C] or PMR1 [YGL167C] or HCA4 [YJL033W] or YBT1 [YLL048C] or RRM3 [YHR031C] or YPK9 [YOR291W] or YLL067C or PIF1 [YML061C] or TIF1 [YKR059W] or YRF1-1 [YDR545W] or SLH1 [YGR271W] or TIF2 [YJL138C] or DBP10 [YDL031W] or SSB2 [YNL209W] or YEL077C or SUV3 [YPL029W] or YRF1-8 [YOR396W] or YML133C or SGS1 [YMR190C] or SUB2 [YDL084W] or DBP6 [YNR038W] or RRP3 [YHR065C] or DBP2 [YNL112W] or HCS1 [YKL017C] or YRF1-6 [YNL339C] or MSS116 [YDR194C] or ECM16 [YMR128W] | -

Subsystem: Transport [c, erm]